KBase model GCF_001936235.1: Reactions with no subsystem (part 1 of 2)
Organism: Lactobacillus jensenii
205 reactions and 147 genes.

reaction | equation | compartment | EC | gene rule | PMID
FACOAL160(ISO) | ATP + CoA + fa6 → PPi + AMP + fa6coa | cytosol | 6.2.1.3 | BUE77_RS03360 | -
isohexadecanoyl-1-acylglycerol-3-phosphate O-acyltransferase | fa6coa + 1-isohexadecanoyl-sn-glycerol 3-phosphate → CoA + H+ + 1,2-diisohexadecanoyl-sn-glycerol 3-phosphate | cytosol | 2.3.1.51 | BUE77_RS03850 | -
isohexadecanoyl-phosphatidate cytidylyltransferase | CTP + 1,2-diisohexadecanoyl-sn-glycerol 3-phosphate ⇌ PPi + H+ + CDP-1,2-diisohexadecanoylglycerol | cytosol | 2.7.7.41 | BUE77_RS03885 | -
isohexadecanoyl-CDPdiacylglycerol:sn-glycerol-3-phosphate 3-phosphatidyltransferase | Glycerol-3-phosphate + CDP-1,2-diisohexadecanoylglycerol ⇌ CMP + Diisohexadecanoylphosphatidylglycerophosphate | cytosol | 2.7.8.5 | pgsA | -
isohexadecanoyl-glycerol-3-phosphate O-acyltransferase | Glycerol-3-phosphate + fa6coa → CoA + 1-isohexadecanoyl-sn-glycerol 3-phosphate | cytosol | 2.3.1.15 | plsX and plsY | -
isohexadecanoyl-lipoteichoic acid synthesis (n=24), linked, unsubstituted | 24 CDPglycerol + Diglucosyl-1,2 diisohexadecanoylglycerol ⇌ 24 CMP + 24 H+ + Isohexadecanoyllipoteichoic acid (n=24), linked, unsubstituted | cytosol | 2.7.8.12 | BUE77_RS07305 | -
isohexadecanoyl-lipoteichoic acid synthesis (n=24), unlinked, D-alanine substituted | 24 ATP + 24 D-Alanine + Isohexadecanoyllipoteichoic acid (n=24), linked, unsubstituted → 24 PPi + 24 AMP + 48 H+ + Isohexadecanoyllipoteichoic acid (n=24), linked, D-alanine substituted | cytosol | - | dltD | -
isohexadecanoyl-lipoteichoic acid synthesis (n=24), linked, glucose substituted | 24 UDP-glucose + Isohexadecanoyllipoteichoic acid (n=24), linked, unsubstituted ⇌ 24 UDP + Isohexadecanoyllipoteichoic acid (n=24), linked, glucose substituted | cytosol | 2.4.1.52 | BUE77_RS07290 | -
isohexadecanoyl-lipoteichoic acid synthesis (n=24), linked, N-acetylglucosamine substituted | 24 UDP-N-acetylglucosamine + Isohexadecanoyllipoteichoic acid (n=24), linked, unsubstituted ⇌ 24 UDP + Isohexadecanoyllipoteichoic acid (n=24), linked, N-acetyl-D-glucosamine | cytosol | 2.7.8.- | BUE77_RS03165 | -
DNA replication | → DNA replication | cytosol | - | ssb and priA and gyrA and BUE77_RS05525 and holA and parE and dnaX and ligA and topA and scpB and gyrB and parC and BUE77_RS08095 and ssb and dnaG and dnaI and dnaA and BUE77_RS04905 and BUE77_RS02260 and BUE77_RS05495 and pcrA and smc and dnaN and BUE77_RS05455 | -
GramPositiveBiomass auto biomass | 41.2914 ATP + 0.00793966 NAD + 0.00793966 NADP + 0.00793966 CoA + 0.00793966 FAD + 0.00793966 Pyridoxal phosphate + 0.00793966 S-Adenosyl-L-methionine + 0.261005 L-Glutamate + 0.00793966 Heme + 0.00793966 Mn2+ + 0.409331 Glycine + 0.00793966 Zn2+ + 0.267561 L-Alanine + 0.0424026 GTP + 0.323695 L-Lysine + 0.148326 L-Aspartate + 0.00793966 GSH + 0.00793966 Sulfate + 0.193398 L-Arginine + 0.0261242 CTP + 0.261005 L-Glutamine + 0.216753 L-Serine + 0.00793966 TPP + 0.00793966 Cu2+ + 0.113498 L-Methionine + 0.0282247 UTP + 0.00793966 Ca2+ + 0.0544956 L-Tryptophan + 0.176189 L-Phenylalanine + 41.257 H+ + 0.11104 L-Tyrosine + 0.056954 L-Cysteine + 0.00793966 Tetrahydrofolate + 0.00793966 Cl- + 0.34746 L-Leucine + 0.0176318 dATP + 0.00793966 Putrescine + 0.0819482 L-Histidine + 0.161028 L-Proline + 0.148326 L-Asparagine + 0.00793966 Co2+ + 0.307716 L-Valine + 0.186842 L-Threonine + 0.00793966 Calomide + 0.00793966 10-Formyltetrahydrofolate + 0.00793966 K+ + 0.00793966 Riboflavin + 0.00924594 dGTP + 0.00793966 Mg + 0.00793966 Spermidine + 0.270429 L-Isoleucine + 0.00793966 5-Methyltetrahydrofolate + 0.00924594 dCTP + 0.0176318 TTP + 0.00793966 Siroheme + 0.00180606 Bactoprenyl diphosphate + 0.00793966 Fe2+ + 0.00793966 fe3 + 0.00180606 tcam + 0.00793966 ACP + 0.00793966 2-Demethylmenaquinone 8 + 0.00793966 Menaquinone 8 + 0.00858713 phosphatidylethanolamine dioctadecanoyl + 0.00858713 Phosphatidylglycerol dioctadecanoyl + 0.00793966 Ubiquinone-8 + 0.00180606 Peptidoglycan polymer (n subunits) + 0.00180606 glycerol teichoic acid (n=45), linked, unsubstituted + 0.00180606 glycerol teichoic acid (n=45), linked, D-ala substituted + 0.00180606 glycerol teichoic acid (n=45), linked, glucose substituted + 0.00858713 Diisoheptadecanoylphosphatidylethanolamine + 0.00858713 Dianteisoheptadecanoylphosphatidylethanolamine + 0.00858713 Diisoheptadecanoylphosphatidylglycerol + 0.00858713 Dianteisoheptadecanoylphosphatidylglycerol + 0.00180606 Stearoyllipoteichoic acid (n=24), linked, unsubstituted + 0.00180606 Isoheptadecanoyllipoteichoic acid (n=24), linked, unsubstituted + 0.00180606 Anteisoheptadecanoyllipoteichoic acid (n=24), linked, unsubstituted + 0.00180606 Stearoyllipoteichoic acid (n=24), linked, glucose substituted + 0.00180606 Isoheptadecanoyllipoteichoic acid (n=24), linked, glucose substituted + 0.00180606 Anteisoheptadecanoyllipoteichoic acid (n=24), linked, glucose substituted + 0.00180606 Stearoyllipoteichoic acid (n=24), linked, N-acetyl-D-glucosamine + 0.00180606 Isoheptadecanoyllipoteichoic acid (n=24), linked, N-acetyl-D-glucosamine + 0.00180606 Anteisoheptadecanoyllipoteichoic acid (n=24), linked, N-acetyl-D-glucosamine + 0.00180606 Stearoyllipoteichoic acid (n=24), linked, D-alanine substituted + 0.00180606 Isoheptadecanoyllipoteichoic acid (n=24), linked, D-alanine substituted + 0.00180606 Anteisoheptadecanoyllipoteichoic acid (n=24), linked, D-alanine substituted + 0.00858713 Stearoylcardiolipin (B. subtilis) + 0.00858713 Isoheptadecanoylcardiolipin (B. subtilis) + 0.00858713 Anteisoheptadecanoylcardiolipin (B. subtilis) + Protein biosynthesis + DNA replication + RNA transcription → 45.354 H2O + 41.257 ADP + 41.2491 Phosphate + 0.184902 PPi + 0.00793966 Dimethylbenzimidazole + 0.00793966 Cobinamide + Biomass + 0.00793966 apo-ACP + 0.00722423 Peptidoglycan polymer (n-1 subunits) | cytosol | - | - | -
Peptidoglycan subunit synthesis | Undecaprenyl-diphospho-N-acetylmuramoyl--N-acetylglucosamine-L-ala-D-glu-meso-2-6-diaminopimeloyl-D-ala-D-ala + Peptidoglycan polymer (n-1 subunits) ⇌ Bactoprenyl diphosphate + Peptidoglycan polymer (n subunits) | cytosol | - | BUE77_RS06725 and BUE77_RS04490 | -
Teichoic acid (D-alanine substituted) export | Prenol-45n teichoic acid-alanine substituted + Peptidoglycan polymer (n-1 subunits) → H+ + Undecaprenylphosphate + glycerol teichoic acid (n=45), linked, D-ala substituted | cytosol | 3.6.3.40 | - | -
Teichoic acid (glucose substituted) export | Prenol-45n teichoic acid-glucose substituted + Peptidoglycan polymer (n-1 subunits) → H+ + Undecaprenylphosphate + glycerol teichoic acid (n=45), linked, glucose substituted | cytosol | 3.6.3.40 | - | -
Teichoic acid (unsubstituted) export | Prenol-45n teichoic acid + Peptidoglycan polymer (n-1 subunits) → H+ + Undecaprenylphosphate + glycerol teichoic acid (n=45), linked, unsubstituted | cytosol | 3.6.3.40 | - | -
aminopeptidase | H2O + gly-asp-L ⇌ Glycine + L-Aspartate | cytosol | 3.4.13.18 | map or BUE77_RS03585 | -
Gly-Phe aminopeptidase | H2O + Gly-Phe ⇌ Glycine + L-Phenylalanine | cytosol | 3.4.11.2 | map or BUE77_RS03585 | -
aminopeptidase | H2O + L-alanylglycine ⇌ Glycine + L-Alanine | cytosol | 3.4.13.18 | map or BUE77_RS03585 | -
Gly-Try aminopeptidase | H2O + Gly-Tyr ⇌ Glycine + L-Tyrosine | cytosol | 3.4.11.2 | map or BUE77_RS03585 | -
aminopeptidase | H2O + Gly-Gln ⇌ Glycine + L-Glutamine | cytosol | 3.4.13.18 | map or BUE77_RS03585 | -
Gly-Cys aminopeptidase | H2O + Gly-Cys ⇌ Glycine + L-Cysteine | cytosol | 3.4.11.2 | map or BUE77_RS03585 | -
methionyl aminopeptidase | H2O + gly-glu-L ⇌ L-Glutamate + Glycine | cytosol | - | map or BUE77_RS03585 | -
10-Formyltetrahydrofolate:L-glutamate ligase (ADP-forming) | ATP + L-Glutamate + 10-Formyltetrahydrofolate → ADP + Phosphate + H+ + 10-Formyl-THF-L-glutamate | cytosol | 6.3.2.12, 6.3.2.17 | BUE77_RS05935 | -
methionyl aminopeptidase | H2O + ala-L-glu-L ⇌ L-Glutamate + L-Alanine | cytosol | - | map or BUE77_RS03585 | -
4-Hydroxy-L-glutamate:2-oxoglutarate aminotransferase | 2-Oxoglutarate + 4-Hydroxy-L-glutamate ⇌ L-Glutamate + 4-Hydroxy-2-oxoglutarate | cytosol | 2.6.1.23 | BUE77_RS05360 | -
methionyl aminopeptidase | H2O + ala-L-Thr-L ⇌ L-Alanine + L-Threonine | cytosol | - | map or BUE77_RS03585 | -
aminopeptidase | H2O + Ala-Gln ⇌ L-Alanine + L-Glutamine | cytosol | 3.4.13.18 | map or BUE77_RS03585 | -
aminopeptidase | H2O + ala-L-asp-L ⇌ L-Alanine + L-Aspartate | cytosol | 3.4.13.18 | map or BUE77_RS03585 | -
aminopeptidase | H2O + Ala-His ⇌ L-Alanine + L-Histidine | cytosol | 3.4.13.18 | map or BUE77_RS03585 | -
methionyl aminopeptidase | H2O + H+ + met-L-ala-L ⇌ L-Alanine + L-Methionine | cytosol | - | map or BUE77_RS03585 | -
aminopeptidase | H2O + Gly-Met ⇌ Glycine + L-Methionine | cytosol | 3.4.13.18 | map or BUE77_RS03585 | -
Gly-Leu aminopeptidase | H2O + Gly-Leu ⇌ Glycine + L-Leucine | cytosol | 3.4.11.2 | map or BUE77_RS03585 | -
methionyl aminopeptidase | H2O + gly-asn-L ⇌ Glycine + L-Asparagine | cytosol | - | map or BUE77_RS03585 | -
Threonine dehydrogenase | NADH + Acetate + Glycine + 2 H+ → H2O + NAD + L-Threonine | cytosol | - | - | -
Aspartate oxidase | FAD + L-Aspartate → FADH2 + Iminoaspartate | cytosol | - | - | -
para-aminobenzoate synthetase component II | L-Glutamine + Chorismate → Pyruvate + L-Glutamate + H+ + ABEE | cytosol | - | - | -
methyisocitrate lyase, mitochondrial | Pyruvate + Succinate → 2-Methylcitrate | cytosol | 4.1.3.30 | - | -
stearoyl-cardiolipin synthase | 2 Phosphatidylglycerol dioctadecanoyl ⇌ Glycerol + Stearoylcardiolipin (B. subtilis) | cytosol | - | cls | -
isoheptadecanoyl-cardiolipin synthase | 2 Diisoheptadecanoylphosphatidylglycerol ⇌ Glycerol + Isoheptadecanoylcardiolipin (B. subtilis) | cytosol | - | cls | -
anteisoheptadecanoyl-cardiolipin synthase | 2 Dianteisoheptadecanoylphosphatidylglycerol ⇌ Glycerol + Anteisoheptadecanoylcardiolipin (B. subtilis) | cytosol | - | cls | -
myristoyl-cardiolipin synthase | 2 Phosphatidylglycerol ditetradecanoyl ⇌ Glycerol + Myristoylcardiolipin (B. subtilis) | cytosol | - | cls | -
isohexadecanoyl-cardiolipin synthase | 2 Diisohexadecanoylphosphatidylglycerol ⇌ Glycerol + Isohexadecanoylcardiolipin (B. subtilis) | cytosol | - | cls | -
isopentadecanoyl-cardiolipin synthase | 2 Diisopentadecanoylphosphatidylglycerol ⇌ Glycerol + Isopentadecanoylcardiolipin (B. subtilis) | cytosol | - | cls | -
palmitoyl-cardiolipin synthase | 2 Phosphatidylglycerol dihexadecanoyl ⇌ Glycerol + Palmitoylcardiolipin (B. subtilis) | cytosol | - | cls | -
isotetradecanoyl-cardiolipin synthase | 2 Diisotetradecanoylphosphatidylglycerol ⇌ Glycerol + Isotetradecanoylcardiolipin (B. subtilis) | cytosol | - | cls | -
anteisopentadecanoyl-cardiolipin synthase | 2 Dianteisopentadecanoylphosphatidylglycerol ⇌ Glycerol + Anteisopentadecanoylcardiolipin (B. subtilis) | cytosol | - | cls | -
NAD kinase (dTTP) | NAD + TTP ⇌ NADP + H+ + dTDP | cytosol | 2.7.1.23 | BUE77_RS03075 | -
methionyl aminopeptidase | H2O + gly-pro-L → Glycine + L-Proline | cytosol | - | map or BUE77_RS03585 | -
FACOAL150(anteiso) | ATP + CoA + fa4 → PPi + AMP + fa4coa | cytosol | 6.2.1.3 | BUE77_RS03360 | -
anteisopentadecanoyl-glycerol-3-phosphate O-acyltransferase | Glycerol-3-phosphate + fa4coa → CoA + 1-anteisopentadecanoyl-sn-glycerol 3-phosphate | cytosol | 2.3.1.15 | plsX and plsY | -
anteisopentadecanoyl-1-acylglycerol-3-phosphate O-acyltransferase | fa4coa + 1-anteisopentadecanoyl-sn-glycerol 3-phosphate → CoA + H+ + 1,2-dianteisopentadecanoyl-sn-glycerol 3-phosphate | cytosol | 2.3.1.51 | BUE77_RS03850 | -
anteisopentadecanoyl-phosphatidate cytidylyltransferase | CTP + 1,2-dianteisopentadecanoyl-sn-glycerol 3-phosphate ⇌ PPi + H+ + CDP-1,2-dianteisopentadecanoylglycerol | cytosol | 2.7.7.41 | BUE77_RS03885 | -
anteisopentadecanoyl-CDPdiacylglycerol:sn-glycerol-3-phosphate 3-phosphatidyltransferase | Glycerol-3-phosphate + CDP-1,2-dianteisopentadecanoylglycerol ⇌ CMP + Dianteisopentadecanoylphosphatidylglycerophosphate | cytosol | 2.7.8.5 | pgsA | -
stearoyl-1-acylglycerol-3-phosphate O-acyltransferase | H+ + strcoa + 1-octadecanoyl-sn-glycerol 3-phosphate → CoA + 1,2-dioctadecanoyl-sn-glycerol 3-phosphate | cytosol | 2.3.1.51 | BUE77_RS03850 | -
guanylate kinase (GMP:dATP) | H+ + dATP + GMP ⇌ GDP + dADP | cytosol | - | BUE77_RS07630 and gmk | -
Isomaltose 6-alpha-D-glucanohydrolase | H2O + Brachiose → 2 D-Glucose | cytosol | 3.2.1.10 | BUE77_RS01125 | -
RNA transcription | → RNA transcription | cytosol | - | rpoB and rpoC and yycF and BUE77_RS02000 and trmD and nusA and BUE77_RS04555 and rnpA and rpoD and rnc and walK | -
aminopeptidase | H2O + Ala-Leu → L-Alanine + L-Leucine | cytosol | 3.4.13.18 | map or BUE77_RS03585 | -
isotetradecanoyl-lipoteichoic acid synthesis (n=24), linked, unsubstituted | 24 CDPglycerol + Diglucosyl-1,2 diisotetradecanoylglycerol ⇌ 24 CMP + 24 H+ + Isotetradecanoyllipoteichoic acid (n=24), linked, unsubstituted | cytosol | 2.7.8.12 | BUE77_RS07305 | -
isotetradecanoyl-lipoteichoic acid synthesis (n=24), unlinked, D-alanine substituted | 24 ATP + 24 D-Alanine + Isotetradecanoyllipoteichoic acid (n=24), linked, unsubstituted → 24 PPi + 24 AMP + 48 H+ + Isotetradecanoyllipoteichoic acid (n=24), linked, D-alanine substituted | cytosol | - | dltD | -
isotetradecanoyl-lipoteichoic acid synthesis (n=24), linked, glucose substituted | 24 UDP-glucose + Isotetradecanoyllipoteichoic acid (n=24), linked, unsubstituted ⇌ 24 UDP + Isotetradecanoyllipoteichoic acid (n=24), linked, glucose substituted | cytosol | 2.4.1.52 | BUE77_RS07290 | -
isotetradecanoyl-lipoteichoic acid synthesis (n=24), linked, N-acetylglucosamine substituted | 24 UDP-N-acetylglucosamine + Isotetradecanoyllipoteichoic acid (n=24), linked, unsubstituted ⇌ 24 UDP + Isotetradecanoyllipoteichoic acid (n=24), linked, N-acetyl-D-glucosamine | cytosol | 2.7.8.- | BUE77_RS03165 | -
FACOAL170(anteiso) | ATP + CoA + fa12 → PPi + AMP + fa12coa | cytosol | 6.2.1.3 | BUE77_RS03360 | -
anteisoheptadecanoyl-1-acylglycerol-3-phosphate O-acyltransferase | fa12coa + 1-anteisoheptadecanoyl-sn-glycerol 3-phosphate → CoA + H+ + 1,2-dianteisoheptadecanoyl-sn-glycerol 3-phosphate | cytosol | 2.3.1.51 | BUE77_RS03850 | -
anteisoheptadecanoyl-phosphatidate cytidylyltransferase | CTP + 1,2-dianteisoheptadecanoyl-sn-glycerol 3-phosphate ⇌ PPi + H+ + CDP-1,2-dianteisoheptadecanoylglycerol | cytosol | 2.7.7.41 | BUE77_RS03885 | -
anteisoheptadecanoyl-CDPdiacylglycerol:sn-glycerol-3-phosphate 3-phosphatidyltransferase | Glycerol-3-phosphate + CDP-1,2-dianteisoheptadecanoylglycerol ⇌ CMP + Dianteisoheptadecanoylphosphatidylglycerophosphate | cytosol | 2.7.8.5 | pgsA | -
anteisoheptadecanoyl-Phosphatidylglycerophosphate phosphohydrolase | H2O + Dianteisoheptadecanoylphosphatidylglycerophosphate → Phosphate + H+ + Dianteisoheptadecanoylphosphatidylglycerol | cytosol | 3.1.3.27 | - | -
anteisoheptadecanoyl-CDPdiacylglycerol-serine O-phosphatidyltransferase | L-Serine + CDP-1,2-dianteisoheptadecanoylglycerol → CMP + 2 H+ + Dianteisoheptadecanoylphosphatidylserine | cytosol | 2.7.8.8 | - | -
anteisoheptadecanoyl-phosphatidylserine decarboxylase | 2 H+ + Dianteisoheptadecanoylphosphatidylserine → CO2 + Dianteisoheptadecanoylphosphatidylethanolamine | cytosol | 4.1.1.65 | - | -
anteisoheptadecanoyl-Diacylglycerol kinase | ADP + 1,2-dianteisoheptadecanoyl-sn-glycerol 3-phosphate → ATP + 1,2-Dianteisoheptadecanoyl-sn-glycerol | cytosol | 2.7.1.107 | - | -
anteisoheptadecanoyl-UDP-glucosyltransferase (monoglucosyl) | UDP-glucose + 1,2-Dianteisoheptadecanoyl-sn-glycerol → UDP + Monoglucosyl-1,2 dianteisoheptadecanoylglycerol | cytosol | - | - | -
anteisoheptadecanoyl-UDP-glucosyltransferase (diglucosyl) | UDP-glucose + Monoglucosyl-1,2 dianteisoheptadecanoylglycerol → UDP + Diglucosyl-1,2 dianteisoheptadecanoylglycerol | cytosol | - | - | -
anteisoheptadecanoyl-lipoteichoic acid synthesis (n=24), linked, unsubstituted | 24 CDPglycerol + Diglucosyl-1,2 dianteisoheptadecanoylglycerol ⇌ 24 CMP + 24 H+ + Anteisoheptadecanoyllipoteichoic acid (n=24), linked, unsubstituted | cytosol | 2.7.8.12 | BUE77_RS07305 | -
anteisoheptadecanoyl-lipoteichoic acid synthesis (n=24), linked, N-acetylglucosamine substituted | 24 UDP-N-acetylglucosamine + Anteisoheptadecanoyllipoteichoic acid (n=24), linked, unsubstituted ⇌ 24 UDP + Anteisoheptadecanoyllipoteichoic acid (n=24), linked, N-acetyl-D-glucosamine | cytosol | 2.7.8.- | BUE77_RS03165 | -
anteisoheptadecanoyl-lipoteichoic acid synthesis (n=24), linked, glucose substituted | 24 UDP-glucose + Anteisoheptadecanoyllipoteichoic acid (n=24), linked, unsubstituted ⇌ 24 UDP + Anteisoheptadecanoyllipoteichoic acid (n=24), linked, glucose substituted | cytosol | 2.4.1.52 | BUE77_RS07290 | -
anteisoheptadecanoyl-lipoteichoic acid synthesis (n=24), unlinked, D-alanine substituted | 24 ATP + 24 D-Alanine + Anteisoheptadecanoyllipoteichoic acid (n=24), linked, unsubstituted → 24 PPi + 24 AMP + 48 H+ + Anteisoheptadecanoyllipoteichoic acid (n=24), linked, D-alanine substituted | cytosol | - | dltD | -
anteisoheptadecanoyl-glycerol-3-phosphate O-acyltransferase | Glycerol-3-phosphate + fa12coa → CoA + 1-anteisoheptadecanoyl-sn-glycerol 3-phosphate | cytosol | 2.3.1.15 | plsX and plsY | -
Protein biosynthesis | → Protein biosynthesis | cytosol | - | rpmG and rpmF and metG and rpmA and rpsB and leuS and rpsS and rplE and rplO and gatA and BUE77_RS05940 and rpsK and rpmH and rplI and rpsL and serS and pheS and rpmC and rpsQ and rpsH and rpmD and lysS and rplS and hisS and gatC and tilS and rplM and BUE77_RS01670 and rplD and thrS and rplQ and rplX and rpsG and rpmI and rpsO and rplF and gltX and rpsJ and rpmJ and rpsF and rpsU and rpmG and alaS and asnS and rplP and rplU and rplB and rplT and rpsP and aspS and rplW and fmt and gatB and rpmB and trpS and rpsM and rplJ and rpsR and glyQ and pheT and tyrS and BUE77_RS01935 and rplR and rpsT and rpsC and rpsI and cysS and rplC and rplV and rpsD and rpsE and ileS and glyS and rpmG and argS and rplA and rplN and rplL | -
Maltodextrin glucosidase (dextrin) | 5 H2O + Dextrin → 6 D-Glucose | cytosol | - | BUE77_RS01125 | -
ATP:D-fructose 6-phosphotransferase | ATP + D-Fructose ⇌ ADP + H+ + D-fructose-6-phosphate | cytosol | 2.7.1.1, 2.7.1.4 | BUE77_RS07900 | -
D-mannose-6-phosphate aldose-ketose-isomerase | D-mannose-6-phosphate ⇌ D-fructose-6-phosphate | cytosol | 5.3.1.8 | manA | -
D-glucose-6-phosphate aldose-ketose-isomerase | D-glucose-6-phosphate ⇌ D-fructose-6-phosphate | cytosol | 5.3.1.9 | BUE77_RS06130 | -
myristoyl-glycerol-3-phosphate O-acyltransferase | Glycerol-3-phosphate + Myristoyl-CoA → CoA + 1-tetradecanoyl-sn-glycerol 3-phosphate | cytosol | 2.3.1.15 | plsX and plsY | -
myristoyl-1-acylglycerol-3-phosphate O-acyltransferase | H+ + Myristoyl-CoA + 1-tetradecanoyl-sn-glycerol 3-phosphate → CoA + 1,2-ditetradecanoyl-sn-glycerol 3-phosphate | cytosol | 2.3.1.51 | BUE77_RS03850 | -
citrate oxaloacetate-lyase (forming acetate from the pro-S carboxymethyl group of citrate) | Citrate ⇌ Acetate + Oxaloacetate | cytosol | 4.1.3.6 | citE or citF or citD | -
rxn04132 | H2O + 5-Hydroxyisourate → CO2 + H+ + (R)-Allantoin | cytosol | - | - | -
anteisopentadecanoyl-lipoteichoic acid synthesis (n=24), linked, unsubstituted | 24 CDPglycerol + Diglucosyl-1,2 dianteisopentadecanoylglycerol ⇌ 24 CMP + 24 H+ + Anteisopentadecanoyllipoteichoic acid (n=24), linked, unsubstituted | cytosol | 2.7.8.12 | BUE77_RS07305 | -
anteisopentadecanoyl-lipoteichoic acid synthesis (n=24), linked, N-acetylglucosamine substituted | 24 UDP-N-acetylglucosamine + Anteisopentadecanoyllipoteichoic acid (n=24), linked, unsubstituted ⇌ 24 UDP + Anteisopentadecanoyllipoteichoic acid (n=24), linked, N-acetyl-D-glucosamine | cytosol | 2.7.8.- | BUE77_RS03165 | -
anteisopentadecanoyl-lipoteichoic acid synthesis (n=24), linked, glucose substituted | 24 UDP-glucose + Anteisopentadecanoyllipoteichoic acid (n=24), linked, unsubstituted ⇌ 24 UDP + Anteisopentadecanoyllipoteichoic acid (n=24), linked, glucose substituted | cytosol | 2.4.1.52 | BUE77_RS07290 | -
anteisopentadecanoyl-lipoteichoic acid synthesis (n=24), unlinked, D-alanine substituted | 24 ATP + 24 D-Alanine + Anteisopentadecanoyllipoteichoic acid (n=24), linked, unsubstituted → 24 PPi + 24 AMP + 47 H+ + Anteisopentadecanoyllipoteichoic acid (n=24), linked, D-alanine substituted | cytosol | - | dltD | -
FACOAL140(ISO) | ATP + CoA + fa1 → PPi + AMP + fa1coa | cytosol | 6.2.1.3 | BUE77_RS03360 | -
isotetradecanoyl-1-acylglycerol-3-phosphate O-acyltransferase | fa1coa + 1-isotetradecanoyl-sn-glycerol 3-phosphate → CoA + H+ + 1,2-diisotetradecanoyl-sn-glycerol 3-phosphate | cytosol | 2.3.1.51 | BUE77_RS03850 | -
isotetradecanoyl-phosphatidate cytidylyltransferase | CTP + 1,2-diisotetradecanoyl-sn-glycerol 3-phosphate ⇌ PPi + H+ + CDP-1,2-diisotetradecanoylglycerol | cytosol | 2.7.7.41 | BUE77_RS03885 | -
isotetradecanoyl-CDPdiacylglycerol:sn-glycerol-3-phosphate 3-phosphatidyltransferase | Glycerol-3-phosphate + CDP-1,2-diisotetradecanoylglycerol ⇌ CMP + Diisotetradecanoylphosphatidylglycerophosphate | cytosol | 2.7.8.5 | pgsA | -
isotetradecanoyl-glycerol-3-phosphate O-acyltransferase | Glycerol-3-phosphate + fa1coa → CoA + 1-isotetradecanoyl-sn-glycerol 3-phosphate | cytosol | 2.3.1.15 | plsX and plsY | -